One subsystem of AGORA2 Eubacterium rectale ERR1022482, a genome-scale metabolic model of Eubacterium rectale ERR1022482, version 2.01: 12 reactions and 18 genes.

1. Carbamoyl-Phosphate Synthase (Glutamine-Hydrolysing), EC 6.3.5.5
   2 ATP + L-glutamine + Water + Bicarbonate -> 2 ADP + Carbamoyl phosphate + L-glutamate + 2 proton + hydrogenphosphate  (cytosol)
   Genes: ERR1022482.contigs.RAST.CDS.3381 and ERR1022482.contigs.RAST.CDS.3380

2. aspartate carbamoyltransferase, EC 2.1.3.2
   L-aspartate + Carbamoyl phosphate -> N-Carbamoyl-L-aspartate + proton + hydrogenphosphate  (cytosol)
   Genes: ERR1022482.contigs.RAST.CDS.2351 or ERR1022482.contigs.RAST.CDS.2350

3. Dihydroorotase, EC 3.5.2.3
   (S)-dihydroorotate + Water <-> N-Carbamoyl-L-aspartate + proton  (cytosol)
   Genes: ERR1022482.contigs.RAST.CDS.3515

4. CTP Synthase (Glutamine), EC 6.3.4.2
   ATP + L-glutamine + Water + UTP -> ADP + CTP + L-glutamate + 2 proton + hydrogenphosphate  (cytosol)
   Genes: ERR1022482.contigs.RAST.CDS.3345

5. dihydoorotic acid dehydrogenase (quinone8), EC 1.3.5.2
   (S)-dihydroorotate + Ubiquinone-8 -> Orotate + Ubiquinol-8  (cytosol)
   Genes: ERR1022482.contigs.RAST.CDS.1455 and ERR1022482.contigs.RAST.CDS.1456

6. Orotidine-5-phosphate pyrophosphate phosphoribosyltransferase, EC 2.4.2.10
   Orotate + 5-Phospho-alpha-D-ribose 1-diphosphate -> Orotidine 5-phosphate + Diphosphate  (cytosol)
   Genes: ERR1022482.contigs.RAST.CDS.1481

7. Orotidine-5-Phosphate Decarboxylase, EC 4.1.1.23
   proton + Orotidine 5-phosphate -> Carbon dioxide + UMP  (cytosol)
   Genes: ERR1022482.contigs.RAST.CDS.1454

8. dihydroorotic acid (menaquinone-8), EC 1.3.5.2
   (S)-dihydroorotate + Menaquinone 8 -> Menaquinol 8 + Orotate  (cytosol)
   Genes: ERR1022482.contigs.RAST.CDS.1455 and ERR1022482.contigs.RAST.CDS.1456

9. Uridine Kinase (ATP:Uridine), EC 2.7.1.213, 2.7.1.48
   ATP + Uridine -> ADP + proton + UMP  (cytosol)
   Genes: ERR1022482.contigs.RAST.CDS.2357

10. uridine kinase (GTP:Uridine), EC 2.7.1.48
   GTP + Uridine -> GDP + proton + UMP  (cytosol)
   Genes: ERR1022482.contigs.RAST.CDS.2357

11. uridine kinase (ITP:Uridine), EC 2.7.1.48
   ITP(3-) + Uridine -> proton + IDP(3-) + UMP  (cytosol)
   Genes: ERR1022482.contigs.RAST.CDS.2357

12. yUMP synthetase, EC 4.2.1.70
   alpha-D-Ribose 5-phosphate + uracil <-> Water + Pseudouridine 5-phosphate  (cytosol)
   Genes: (ERR1022482.contigs.RAST.CDS.2187 and (ERR1022482.contigs.RAST.CDS.3610 or ERR1022482.contigs.RAST.CDS.658)) or (ERR1022482.contigs.RAST.CDS.2802 and ERR1022482.contigs.RAST.CDS.2744 and ERR1022482.contigs.RAST.CDS.2635 and unknown genes and ERR1022482.contigs.RAST.CDS.2804)

Genes: ERR1022482.contigs.RAST.CDS.2351, ERR1022482.contigs.RAST.CDS.2350, ERR1022482.contigs.RAST.CDS.3381, ERR1022482.contigs.RAST.CDS.3380, ERR1022482.contigs.RAST.CDS.3345, ERR1022482.contigs.RAST.CDS.1455, ERR1022482.contigs.RAST.CDS.1456, ERR1022482.contigs.RAST.CDS.3515, ERR1022482.contigs.RAST.CDS.1454, ERR1022482.contigs.RAST.CDS.1481, ERR1022482.contigs.RAST.CDS.2357, ERR1022482.contigs.RAST.CDS.2187, ERR1022482.contigs.RAST.CDS.3610, ERR1022482.contigs.RAST.CDS.658, ERR1022482.contigs.RAST.CDS.2802, ERR1022482.contigs.RAST.CDS.2744, ERR1022482.contigs.RAST.CDS.2635, ERR1022482.contigs.RAST.CDS.2804

Subsystem: Pyrimidine synthesis